Cardiolipin Biosynthesis CL(22:5(4Z,7Z,10Z,13Z,16Z)/18:4(6Z,9Z,12Z,15Z)/18:2(9Z,12Z)/22:5(4Z,7Z,10Z,13Z,16Z)) (SMP0244715)

Organism: Homo sapiens
Category: Metabolite Pathway / Metabolic

Reactions among these elements:
1. Dihydroxyacetone phosphate + NADH => Glycerol 3-phosphate + NAD; catalysed by Glycerol-3-phosphate dehydrogenase [NAD(+)], cytoplasmic (GPD1)
2. Osbondoyl-CoA + Glycerol 3-phosphate => Coenzyme A + LysoPA(22:5(4Z,7Z,10Z,13Z,16Z)/0:0); catalysed by Glycerol-3-phosphate acyltransferase (GPAM)

Proteins:
Glycerol-3-phosphate dehydrogenase [NAD(+)], cytoplasmic (GPD1, P21695); 1-Acyl-sn-glycerol-3-phosphate acyltransferase epsilon (AGPAT5, Q9NUQ2); Phosphatidate cytidylyltransferase 2 (CDS2, O95674); CDP-diacylglycerol--glycerol-3-phosphate 3-phosphatidyltransferase, mitochondrial (PGS1, Q32NB8); Phosphatidylglycerophosphatase and protein-tyrosine phosphatase 1 (PTPMT1, Q8WUK0); Cardiolipin synthase (CRLS1, Q9UJA2); Glycerol-3-phosphate acyltransferase

Genes in the diagram:
GPAM

Metabolites:
CDP-DG(18:2(9Z,12Z)/22:5(4Z,7Z,10Z,13Z,16Z)); Coenzyme A; Cytidine monophosphate; Cytidine triphosphate; Dihydroxyacetone phosphate; Glycerol 3-phosphate; Hydrogen Ion; LysoPA(22:5(4Z,7Z,10Z,13Z,16Z)/0:0); NAD; NADH; Osbondoyl-CoA; PA(22:5(4Z,7Z,10Z,13Z,16Z)/18:4(6Z,9Z,12Z,15Z)); PG(16:0/16:0); Phosphate; Pyrophosphate; Stearidonoyl-CoA; Water

Description:
Cardiolipin (CL) is an important component of the inner mitochondrial membrane where it constitutes about 20% of the total lipid composition. It is essential for the optimal function of numerous enzymes that are involved in mitochondrial energy metabolism (Wikipedia). Cardiolipin biosynthesis occurs mainly in the mitochondria, but there also exists an alternative synthesis route for CDP-diacylglycerol that takes place in the endoplasmic reticulum. This second route may supplement this pathway. All membrane-localized enzymes are coloured dark green in the image. First, dihydroxyacetone phosphate (or glycerone phosphate) from glycolysis is used by the cytosolic enzyme glycerol-3-phosphate dehydrogenase [NAD(+)] to synthesize sn-glycerol 3-phosphate. Second, the mitochondrial outer membrane enzyme glycerol-3-phosphate acyltransferase esterifies an acyl-group to the sn-1 position of sn-glycerol 3-phosphate to form 1-acyl-sn-glycerol 3-phosphate (lysophosphatidic acid or LPA). Third, the enzyme 1-acyl-sn-glycerol-3-phosphate acyltransferase converts LPA into phosphatidic acid (PA or 1,2-diacyl-sn-glycerol 3-phosphate) by esterifying an acyl-group to the sn-2 position of the glycerol backbone. PA is then transferred to the inner mitochondrial membrane to continue cardiolipin synthesis. Fourth, magnesium-dependent phosphatidate cytidylyltransferase catalyzes the conversion of PA into CDP-diacylglycerol. Fifth, CDP-diacylglycerol--glycerol-3-phosphate 3-phosphatidyltransferase synthesizes phosphatidylglycerophosphate (PGP). Sixth, phosphatidylglycerophosphatase and protein-tyrosine phosphatase dephosphorylates PGP to form phosphatidylglycerol (PG). Last, cardiolipin synthase catalyzes the synthesis of cardiolipin by transferring a phosphatidyl group from a second CDP-diacylglycerol to PG. It requires a divalent metal cation cofactor.

References:
PMID 16678169, PMID 21173190, PMID 22409430, PMID 18238778, PMID 16460752, PMID 24549054, PMID 7772607, PMID 14702039, PMID 17974005